AGORA2 Salmonella enterica subsp enterica serovar Newport str CVM 21538: Fatty acid oxidation
Organism: Salmonella enterica subsp enterica serovar Newport str CVM 21538
21 reactions and 18 genes.

1. acetyl-CoA C-acyltransferase (butanoyl-CoA) (r), EC 2.3.1.16
   Acetyl-CoA + Butanoyl-CoA <-> 3-Oxohexanoyl-CoA + CoA  (cytosol)
   Genes: (SEEN538_RS23690 or SEEN538_RS07280) or (SEEN538_RS23690 or SEEN538_RS04095 or SEEN538_RS07280)

2. acetyl-CoA C-acyltransferase (hexanoyl-CoA) (r), EC 2.3.1.16
   Acetyl-CoA + Hexanoyl-CoA (n-C6:0CoA) <-> 3-Oxooctanoyl-CoA + CoA  (cytosol)
   Genes: SEEN538_RS07280 or SEEN538_RS23690

3. acetyl-CoA C-acyltransferase (octanoyl-CoA) (r), EC 2.3.1.16
   Acetyl-CoA + Octanoyl-CoA (n-C8:0CoA) <-> 3-Oxodecanoyl-CoA + CoA  (cytosol)
   Genes: SEEN538_RS23690 or SEEN538_RS07280

4. acetyl-CoA C-acyltransferase (decanoyl-CoA) (r), EC 2.3.1.16
   Acetyl-CoA + Decanoyl-CoA (n-C10:0CoA) <-> 3-Oxododecanoyl-CoA + CoA  (cytosol)
   Genes: SEEN538_RS23690 or SEEN538_RS07280

5. acetyl-CoA C-acyltransferase (dodecanoyl-CoA) (r), EC 2.3.1.16
   Acetyl-CoA + Dodecanoyl-CoA (n-C12:0CoA) <-> 3-Oxotetradecanoyl-CoA + CoA  (cytosol)
   Genes: SEEN538_RS23690 or SEEN538_RS07280

6. acetyl-CoA C-acyltransferase (tetradecanoyl-CoA) (r), EC 2.3.1.16
   Acetyl-CoA + Tetradecanoyl-CoA (n-C14:0CoA) <-> 3-oxopalmitoyl-CoA(4-) + CoA  (cytosol)
   Genes: SEEN538_RS23690 or SEEN538_RS07280

7. O-Acylcarnitine acylhydrolase
   H2O + O-Acylcarnitine <-> R total + L-Carnitine + H+  (cytosol)
   Genes: SEEN538_RS16090 or WP_000815468.1

8. crotonobetainyl-CoA: carnitine CoA transferase, EC 2.8.3.21
   L-Carnitine + crotonobetainyl-CoA <-> L-Carnitinyl-CoA + crotonobetaine  (cytosol)
   Genes: SEEN538_RS19915

9. Butyrobetainyl-CoA conversion to crotonobetainyl-CoA
   gamma-butyrobetainyl-CoA + NAD+ <-> crotonobetainyl-CoA + H+ + NADH  (cytosol)

10. Acylcoa Hydrolase, Cis, Cis-11, 14-Eicosadienoyl Coenzyme A
   cis,cis-11,14-eicosadienoyl-CoA + H2O -> CoA + Cis,Cis-11,14-Eicosadienoic Acid + H+  (cytosol)
   Genes: WP_000425488.1 or SEEN538_RS08260

11. (13Z,16Z)-Docosadi-13,16-enoyl-CoA hydrolase
   (13Z,16Z)-Docosadi-13,16-enoyl-CoA + H2O <-> CoA + 13,16-Docosadienoic acid + 2 H+  (cytosol)
   Genes: SEEN538_RS08260 or WP_000425488.1

12. fatty-acyl-ACP hydrolase, EC 3.1.2.21
   H2O + Octanoyl-ACP (n-C8:0ACP) -> acyl carrier protein + H+ + octanoate (n-C8:0)  (cytosol)
   Genes: SEEN538_RS08260 or WP_000425488.1

13. Acetyl Coenzyme A Acp Transacylase, EC 2.3.1.38
   acyl carrier protein + Acetyl-CoA <-> Acetyl-ACP + CoA  (cytosol)
   Genes: (SEEN538_RS13750 and SEEN538_RS13730) or WP_000665980.1

14. fatty-acyl-ACP hydrolase
   Decanoyl-ACP (n-C10:0ACP) + H2O <-> acyl carrier protein + caprate + H+  (cytosol)
   Genes: SEEN538_RS08260 or WP_000425488.1

15. Malonyl Coenzyme A-Acp Transacylase, EC 2.3.1.85
   acyl carrier protein + Malonyl-CoA <-> CoA + Malonyl-[acyl-carrier protein]  (cytosol)
   Genes: SEEN538_RS13745 or WP_000665980.1

16. (3S)-3-Hydroxyacyl-CoA:NAD+ oxidoreductase
   (S)-3-Hydroxyacyl-CoA + NAD+ <-> 3-Oxoacyl-CoA + H+ + NADH  (cytosol)
   Genes: SEEN538_RS07285 or SEEN538_RS23685

17. Palmitoyl Coenzyme A Hydrolase, EC 3.1.2.2
   clupanodonyl CoA + H2O -> clupanodonic acid + CoA + H+  (cytosol)
   Genes: WP_000425488.1 or SEEN538_RS08260

18. Palmitoyl Coenzyme A Hydrolase, EC 3.1.2.2
   11Z,14Z,17Z-Eicosatrienoyl Coenzyme A + H2O -> 11,14,17-Eicosatrienoic acid + CoA + H+  (cytosol)
   Genes: WP_000425488.1 or SEEN538_RS08260

19. Palmitoyl Coenzyme A Hydrolase, EC 3.1.2.2
   adrenyl coenzyme A + H2O -> adrenic acid + CoA + H+  (cytosol)
   Genes: WP_000425488.1 or SEEN538_RS08260

20. Palmitoyl-CoA:retinol O-acyltransferase
   O2 + Palmitoyl-CoA (n-C16:0CoA) + All-trans-Retinol -> Retinyl Palmitate + CoA + H2O  (cytosol)
   Genes: SEEN538_RS07545 or WP_000086692.1

21. (5-Glutamyl)-Peptide:Amino-Acid 5-Glutamyltransferase Arachidonic Acid Metabolism, EC 3.4.19.14
   H2O + leukotriene C4(2-) <-> L-glutamate + Leukotriene D4  (cytosol)
   Genes: WP_001113067.1 or WP_001030490.1